A KEGG organism pathway
Organism: Aeromonas hydrophila subsp. hydrophila ATCC 7966 (Prokaryotes > Bacteria > other Gammaproteobacteria > Aeromonas) (part 4 of 9)
Derived from the reference map by orthology, which does not show that the pathway is active here.

[Reaction sequence 47]
Alternative to steps 4-5: N-Formimino-L-glutamate <=> L-Glutamate. N-Formimino-L-glutamate + H2O <=> L-Glutamate + Formamide (R02285, EC 3.5.3.8). Catalysed by formiminoglutamase: hutG (AHA_0378).

[Reaction sequence 48]
1. Sulfate <=> Adenylyl sulfate. ATP + Sulfate <=> Diphosphate + Adenylyl sulfate (R00529, EC 2.7.7.4). Catalysed by sulfate adenylyltransferase subunit 1: AHA_3566; sulfate adenylyltransferase subunit 2: AHA_3567.
2. Adenylyl sulfate <=> 3'-Phosphoadenylyl sulfate. ATP + Adenylyl sulfate <=> ADP + 3'-Phosphoadenylyl sulfate (R00509, EC 2.7.1.25). Catalysed by adenylylsulfate kinase: cysC (AHA_3564).
3. 3'-Phosphoadenylyl sulfate <=> Sulfite. Thioredoxin + 3'-Phosphoadenylyl sulfate <=> Thioredoxin disulfide + Sulfite + Adenosine 3',5'-bisphosphate (R02021, EC 1.8.4.8). Catalysed by phosphoadenosine phosphosulfate reductase: cysH (AHA_3373).
4. Sulfite <=> Hydrogen sulfide. Hydrogen sulfide + 3 NADP+ + 3 H2O <=> Sulfite + 3 NADPH + 3 H+ (R00858, EC 1.8.1.2). Catalysed by sulfite reductase (NADPH) flavoprotein alpha-component: AHA_3371; sulfite reductase (NADPH) hemoprotein beta-component: cysI (AHA_3372); anaerobic sulfite reductase subunit C: AHA_2577; anaerobic sulfite reductase subunit A: AHA_2575; anaerobic sulfite reductase subunit B: AHA_2576.

[Reaction sequence 49]
1. alpha-D-Glucose <=> alpha-D-Glucose 6-phosphate. Reaction R01786 (glk), as in step 1 of reaction sequence 7. Alternatively: Reaction R02189 (AHA_0917), as in step 1 of reaction sequence 7.
2. alpha-D-Glucose 6-phosphate <=> D-Glucose 1-phosphate. D-Glucose 1-phosphate <=> alpha-D-Glucose 6-phosphate (R00959, EC 5.4.2.2). Catalysed by phosphoglucomutase: pgm (AHA_1537).
3. D-Glucose 1-phosphate <=> UDP-glucose. UTP + D-Glucose 1-phosphate <=> Diphosphate + UDP-glucose (R00289, EC 2.7.7.9). Catalysed by UTP--glucose-1-phosphate uridylyltransferase: galU (AHA_3499).

[Reaction sequence 50]
1. Glycine + Lipoylprotein <=> [Protein]-S8-aminomethyldihydrolipoyllysine + CO2 (R03425, EC 1.4.4.2). Catalysed by glycine cleavage system P protein (glycine dehydrogenase): gcvP (AHA_1720).
2. [Protein]-S8-aminomethyldihydrolipoyllysine + Tetrahydrofolate <=> Dihydrolipoylprotein + 5,10-Methylenetetrahydrofolate + Ammonia (R04125, EC 2.1.2.10). Catalysed by glycine cleavage system T protein (aminomethyltransferase): gcvT (AHA_1718).
3. Dihydrolipoylprotein <=> Lipoylprotein. Dihydrolipoylprotein + NAD+ <=> Lipoylprotein + NADH + H+ (R03815, EC 1.8.1.4). Catalysed by dihydrolipoyl dehydrogenase: lpdA.
4. From the substrate of step 2: Glycine + Tetrahydrofolate <=> Ammonia + 5,10-Methylenetetrahydrofolate. Glycine + Tetrahydrofolate + NAD+ <=> 5,10-Methylenetetrahydrofolate + Ammonia + CO2 + NADH + H+ (R01221, EC 1.4.1.27). Catalysed by glycine cleavage system P protein (glycine dehydrogenase): gcvP; dihydrolipoyl dehydrogenase: lpdA; glycine cleavage system T protein (aminomethyltransferase): gcvT; glycine cleavage system H protein: gcvH (AHA_1719).

[Reaction sequence 51]
1. D-Galactose <=> alpha-D-Galactose (R10619, EC 5.1.3.3). Catalysed by aldose 1-epimerase: galM (AHA_4106).
2. alpha-D-Galactose <=> alpha-D-Galactose 1-phosphate. ATP + alpha-D-Galactose <=> ADP + alpha-D-Galactose 1-phosphate (R01092, EC 2.7.1.6). Catalysed by galactokinase: galK (AHA_4105).
3. alpha-D-Galactose 1-phosphate + UDP-glucose <=> UDP-alpha-D-galactose + D-Glucose 1-phosphate. UDP-glucose + alpha-D-Galactose 1-phosphate <=> D-Glucose 1-phosphate + UDP-alpha-D-galactose (R00955, EC 2.7.7.12). Catalysed by UDPglucose--hexose-1-phosphate uridylyltransferase: galT (AHA_4104).
4. UDP-alpha-D-galactose <=> UDP-glucose. UDP-glucose <=> UDP-alpha-D-galactose (R00291, EC 5.1.3.2). Catalysed by UDP-glucose 4-epimerase: galE-1 (AHA_1113), galE-2 (AHA_4103).

[Reaction sequence 52]
1. Nitrate <=> Nitrite. Nitrite + Acceptor + H2O <=> Nitrate + Reduced acceptor (R00798, EC 1.7.99.-). Catalysed by assimilatory nitrate reductase catalytic subunit: AHA_3414; nitrate reductase (cytochrome): napA (AHA_1586); nitrate reductase (cytochrome), electron transfer subunit: napB (AHA_1589). Alternatively: 2 Ferrocytochrome + Nitrate <=> 2 Ferricytochrome + Nitrite + H2O (R03071, EC 1.9.6.1). Catalysed by nitrate reductase (cytochrome): napA.
2. Nitrite <=> Ammonia. Ammonia + 3 NAD+ + 2 H2O <=> Nitrite + 3 NADH + 3 H+ (R00787, EC 1.7.1.15). Catalysed by nitrite reductase (NADH) large subunit: nirB-1 (AHA_3408), nirB-2 (AHA_4118); nitrite reductase (NADH) small subunit: AHA_3407, nirD (AHA_4119). Alternatively: Ammonia + 2 H2O + 6 Ferricytochrome c <=> Nitrite + 6 Ferrocytochrome c + 6 H+ (R05712, EC 1.7.2.2). Catalysed by nitrite reductase (cytochrome c-552): nrfA (AHA_2464).

[Reaction sequence 53]
1. 3-Methyl-2-oxobutanoic acid + Acetyl-CoA <=> alpha-Isopropylmalate. alpha-Isopropylmalate + CoA <=> Acetyl-CoA + 3-Methyl-2-oxobutanoic acid + H2O (R01213, EC 2.3.3.13). Catalysed by 2-isopropylmalate synthase: leuA-1 (AHA_0882), leuA-2 (AHA_2722).
2. alpha-Isopropylmalate => (2R,3S)-3-Isopropylmalate. alpha-Isopropylmalate <=> 2-Isopropylmaleate + H2O (R03968, EC 4.2.1.33). Catalysed by 3-isopropylmalate/(R)-2-methylmalate dehydratase large subunit: leuC (AHA_0880); 3-isopropylmalate/(R)-2-methylmalate dehydratase small subunit: leuD (AHA_0879). Then: (2R,3S)-3-Isopropylmalate <=> 2-Isopropylmaleate + H2O (R04001, EC 4.2.1.33). Catalysed by 3-isopropylmalate/(R)-2-methylmalate dehydratase large subunit: leuC; 3-isopropylmalate/(R)-2-methylmalate dehydratase small subunit: leuD.
3. (2R,3S)-3-Isopropylmalate <=> 4-Methyl-2-oxopentanoate. (2R,3S)-3-Isopropylmalate + NAD+ <=> (2S)-2-Isopropyl-3-oxosuccinate + NADH + H+ (R04426, EC 1.1.1.85). Catalysed by 3-isopropylmalate dehydrogenase: leuB (AHA_0881). Then: 4-Methyl-2-oxopentanoate + CO2 <=> (2S)-2-Isopropyl-3-oxosuccinate (R01652). Non-enzymatic.

[Reaction sequence 54 (genes listed for only part of it)]
1. Acetyl-CoA <=> Malonyl-CoA. ATP + Acetyl-CoA + HCO3- <=> ADP + Orthophosphate + Malonyl-CoA (R00742, EC 6.4.1.2). Catalysed by acetyl-CoA carboxylase, biotin carboxylase subunit: accC (AHA_3347); acetyl-CoA carboxylase carboxyl transferase subunit alpha: accA (AHA_1189); acetyl-CoA carboxylase carboxyl transferase subunit beta: accD (AHA_2679); acetyl-CoA carboxylase biotin carboxyl carrier protein: accB (AHA_3346).
2. Malonyl-CoA <=> Malonyl-[acyl-carrier protein]. Malonyl-CoA + Acyl-carrier protein <=> CoA + Malonyl-[acyl-carrier protein] (R01626, EC 2.3.1.39). Catalysed by [acyl-carrier-protein] S-malonyltransferase: fabD (AHA_2250).
3. From the substrate of step 1: Acetyl-CoA <=> Acetyl-[acyl-carrier protein]. Reaction R01624. No gene is listed for this step.
4. Acetyl-[acyl-carrier protein] + Malonyl-[acyl-carrier protein] <=> Acetoacetyl-[acp]. Reaction R04355 (fabB, AHA_3385, AHA_2253, AHA_3382), as in step 1 of reaction sequence 1.
Alternative to steps 3-4: Acetyl-CoA + Malonyl-[acyl-carrier protein] <=> Acetoacetyl-[acp]. Acetyl-CoA + Malonyl-[acyl-carrier protein] <=> Acetoacetyl-[acp] + CoA + CO2 (R10707, EC 2.3.1.180). Catalysed by 3-oxoacyl-[acyl-carrier-protein] synthase III: AHA_1040, fabH (AHA_2249).

[Reaction sequence 55]
1. Pyruvate + Thiamin diphosphate => 2-(alpha-Hydroxyethyl)thiamine diphosphate. Pyruvate + Thiamin diphosphate <=> 2-(alpha-Hydroxyethyl)thiamine diphosphate + CO2 (R00014, EC 1.2.4.1, 2.2.1.6). Catalysed by pyruvate dehydrogenase E1 component: AHA_3863; acetolactate synthase I/II/III large subunit: ilvB-1, alsS, ilvB-2; acetolactate synthase I/III small subunit: ilvN.
2. 2-(alpha-Hydroxyethyl)thiamine diphosphate + Enzyme N6-(lipoyl)lysine <=> [Dihydrolipoyllysine-residue acetyltransferase] S-acetyldihydrolipoyllysine + Thiamin diphosphate (R03270, EC 1.2.4.1). Catalysed by pyruvate dehydrogenase E1 component: AHA_3863.
3. [Dihydrolipoyllysine-residue acetyltransferase] S-acetyldihydrolipoyllysine => Acetyl-CoA + Enzyme N6-(dihydrolipoyl)lysine. Acetyl-CoA + Enzyme N6-(dihydrolipoyl)lysine <=> CoA + [Dihydrolipoyllysine-residue acetyltransferase] S-acetyldihydrolipoyllysine (R02569, EC 2.3.1.12). Catalysed by pyruvate dehydrogenase E2 component (dihydrolipoyllysine-residue acetyltransferase): aceF (AHA_3862).
Alternative to steps 1-3: Pyruvate <=> Acetyl-CoA. Pyruvate + CoA + NAD+ <=> Acetyl-CoA + CO2 + NADH + H+ (R00209, EC 1.2.1.104). Catalysed by pyruvate dehydrogenase E1 component: AHA_3863; dihydrolipoyl dehydrogenase: lpdA; pyruvate dehydrogenase E2 component (dihydrolipoyllysine-residue acetyltransferase): aceF. Alternatively: 2 Reduced ferredoxin + Acetyl-CoA + CO2 + 2 H+ <=> 2 Oxidized ferredoxin + Pyruvate + CoA (R01196, EC 1.2.7.1). Catalysed by pyruvate-ferredoxin/flavodoxin oxidoreductase: nifJ-1 (AHA_1497), nifJ-2 (AHA_3174). Alternatively: Pyruvate + CoA + Oxidized flavodoxin <=> Acetyl-CoA + CO2 + Reduced flavodoxin (R10866, EC 1.2.8.1). Catalysed by pyruvate-ferredoxin/flavodoxin oxidoreductase: nifJ-1, nifJ-2.
4. Enzyme N6-(dihydrolipoyl)lysine <=> Enzyme N6-(lipoyl)lysine. Reaction R07618 (lpdA), as in step 6 of reaction sequence 4.

[Reaction sequence 56]
1. D-Glucose 1-phosphate <=> dTDP-glucose. dTTP + D-Glucose 1-phosphate <=> Diphosphate + dTDP-glucose (R02328, EC 2.7.7.24). Catalysed by glucose-1-phosphate thymidylyltransferase: rfbA (AHA_2906).
2. dTDP-glucose <=> dTDP-4-oxo-6-deoxy-D-glucose. dTDP-glucose <=> dTDP-4-oxo-6-deoxy-D-glucose + H2O (R06513, EC 4.2.1.46). Catalysed by dTDP-glucose 4,6-dehydratase: rfbB (AHA_2908).
3. dTDP-4-oxo-6-deoxy-D-glucose <=> dTDP-4-dehydro-beta-L-rhamnose (R06514, EC 5.1.3.13). Catalysed by dTDP-4-dehydrorhamnose 3,5-epimerase: rfbC-1 (AHA_2905), rfbC-2 (AHA_4164).
4. dTDP-4-dehydro-beta-L-rhamnose <=> dTDP-L-rhamnose. dTDP-L-rhamnose + NADP+ <=> dTDP-4-dehydro-beta-L-rhamnose + NADPH + H+ (R02777, EC 1.1.1.133). Catalysed by dTDP-4-dehydrorhamnose reductase: rfbD (AHA_2907).

[Reaction sequence 57 (genes listed for only part of it)]
1. D-Glucose 1-phosphate <=> UDP-glucose. Reaction R00289 (galU), as in step 3 of reaction sequence 49.
2. UDP-glucose <=> Amylose. Reaction R00292. No gene is listed for this step.
3. From the substrate of step 1: D-Glucose 1-phosphate <=> ADP-glucose. ATP + D-Glucose 1-phosphate <=> Diphosphate + ADP-glucose (R00948, EC 2.7.7.27). Catalysed by glucose-1-phosphate adenylyltransferase: glgC-1 (AHA_2482), glgC-2 (AHA_2740), glgC-3 (AHA_3803).
4. ADP-glucose <=> Amylose. ADP-glucose + Amylose <=> ADP + Amylose (R02421, EC 2.4.1.21). Catalysed by starch synthase: AHA_3804.
5. Amylose <=> Starch (R02110, EC 2.4.1.18). Catalysed by 1,4-alpha-glucan branching enzyme: glgB (AHA_3616).

[Reaction sequence 58]
1. Octanoyl-[acp] <=> [Lipoyl-carrier protein E2]-N6-octanoyl-L-lysine. Octanoyl-[acp] + Lipoyl-carrier protein E2 <=> [Lipoyl-carrier protein E2]-N6-octanoyl-L-lysine + Acyl-carrier protein (R12427, EC 2.3.1.181). Catalysed by lipoyl(octanoyl) transferase: lipB (AHA_3261).
2. [Lipoyl-carrier protein E2]-N6-octanoyl-L-lysine <=> Enzyme N6-(dihydrolipoyl)lysine. [Lipoyl-carrier protein E2]-N6-octanoyl-L-lysine + [Fe-S] cluster scaffold protein carrying a [4Fe-4S]2+ cluster + 2 S-Adenosyl-L-methionine + 2 Reduced [2Fe-2S] ferredoxin + 8 H+ <=> Enzyme N6-(dihydrolipoyl)lysine + [Fe-S] cluster scaffold protein + 2 Hydrogen sulfide + 4 Fe2+ + 2 L-Methionine + 2 5'-Deoxyadenosine + 2 Oxidized [2Fe-2S] ferredoxin (R12423, EC 2.8.1.8). Catalysed by lipoyl synthase: lipA (AHA_3263).
3. From the substrate of step 1: Octanoyl-[acp] <=> [Glycine cleavage system H]-N6-octanoyl-L-lysine. Octanoyl-[acp] + Glycine cleavage system H <=> [Glycine cleavage system H]-N6-octanoyl-L-lysine + Acyl-carrier protein (R12428, EC 2.3.1.181). Catalysed by lipoyl(octanoyl) transferase: lipB.
4. [Glycine cleavage system H]-N6-octanoyl-L-lysine <=> Dihydrolipoylprotein. [Glycine cleavage system H]-N6-octanoyl-L-lysine + [Fe-S] cluster scaffold protein carrying a [4Fe-4S]2+ cluster + 2 S-Adenosyl-L-methionine + 2 Reduced [2Fe-2S] ferredoxin + 8 H+ <=> Dihydrolipoylprotein + [Fe-S] cluster scaffold protein + 2 Hydrogen sulfide + 4 Fe2+ + 2 L-Methionine + 2 5'-Deoxyadenosine + 2 Oxidized [2Fe-2S] ferredoxin (R12424, EC 2.8.1.8). Catalysed by lipoyl synthase: lipA.

[Reaction sequence 59]
1. GMP <=> Guanosine. GMP + H2O <=> Guanosine + Orthophosphate (R01227, EC 3.1.3.5, 3.1.3.-). Catalysed by 5'-nucleotidase: AHA_1916, AHA_3155; 5'-nucleotidase: AHA_2654; 5'/3'-nucleotidase: surE; 5'-nucleotidase / UDP-sugar diphosphatase: AHA_1008; GMP/IMP 5'-nucleotidase: AHA_0582.
2. Guanosine <=> Guanine. Guanosine + Orthophosphate <=> Guanine + alpha-D-Ribose 1-phosphate (R02147, EC 2.4.2.1). Catalysed by purine-nucleoside phosphorylase: xapA; purine-nucleoside phosphorylase: deoD-1, deoD-2; purine-nucleoside/S-methyl-5'-thioadenosine phosphorylase / adenosine deaminase: AHA_4072; purine/pyrimidine-nucleoside phosphorylase: AHA_2139.
3. Guanine <=> Xanthine. Guanine + H2O <=> Xanthine + Ammonia (R01676, EC 3.5.4.3). Catalysed by guanine deaminase: AHA_1630, AHA_2175.
4. Xanthine <=> Urate. Reaction R02103 (AHA_2177, AHA_2178, AHA_2179), as in step 7 of reaction sequence 31.

[Reaction sequence 60]
1. 1,6-Anhydro-N-acetyl-beta-muramate <=> N-Acetylmuramic acid 6-phosphate. ATP + 1,6-Anhydro-N-acetyl-beta-muramate + H2O <=> ADP + N-Acetylmuramic acid 6-phosphate (R12755, EC 2.7.1.170). Catalysed by anhydro-N-acetylmuramic acid kinase: AHA_3119.
2. N-Acetylmuramic acid 6-phosphate <=> N-Acetylmuramate. N-Acetylmuramic acid 6-phosphate + H2O <=> N-Acetylmuramate + Orthophosphate (R11785, EC 3.1.3.105). Catalysed by N-acetyl-D-muramate 6-phosphate phosphatase: gph-1 (AHA_2332).
3. N-Acetylmuramate <=> N-Acetylmuramic acid alpha-1-phosphate. N-Acetylmuramate + ATP <=> N-Acetylmuramic acid alpha-1-phosphate + ADP (R11024, EC 2.7.1.221). Catalysed by N-acetylmuramate 1-kinase: AHA_0946.
4. N-Acetylmuramic acid alpha-1-phosphate <=> UDP-N-acetylmuramate. N-Acetylmuramic acid alpha-1-phosphate + UTP <=> UDP-N-acetylmuramate + Diphosphate (R11025, EC 2.7.7.99). Catalysed by N-acetyl-alpha-D-muramate 1-phosphate uridylyltransferase: AHA_0947.

[Reaction sequence 61]
1. 3-Phospho-D-glycerate <=> 3-Phosphonooxypyruvate. 3-Phospho-D-glycerate + NAD+ <=> 3-Phosphonooxypyruvate + NADH + H+ (R01513, EC 1.1.1.95). Catalysed by D-3-phosphoglycerate dehydrogenase / 2-oxoglutarate reductase: AHA_2731, AHA_3354.
2. 3-Phosphonooxypyruvate <=> O-Phospho-L-serine. O-Phospho-L-serine + 2-Oxoglutarate <=> 3-Phosphonooxypyruvate + L-Glutamate (R04173, EC 2.6.1.52). Catalysed by phosphoserine aminotransferase: serC.
3. O-Phospho-L-serine <=> L-Serine. O-Phospho-L-serine + H2O <=> L-Serine + Orthophosphate (R00582, EC 3.1.3.3). Catalysed by phosphoserine phosphatase: AHA_3685.

[Reaction sequence 62]
1. Chorismate <=> Prephenate (R01715, EC 5.4.99.5). Catalysed by chorismate mutase / prephenate dehydratase: pheA (AHA_1092); chorismate mutase / prephenate dehydrogenase: tyrA (AHA_1655).
2. Prephenate <=> Phenylpyruvate. Prephenate <=> Phenylpyruvate + H2O + CO2 (R01373, EC 4.2.1.51). Catalysed by chorismate mutase / prephenate dehydratase: pheA.
3. Phenylpyruvate <=> L-Phenylalanine. L-Phenylalanine + 2-Oxoglutarate <=> Phenylpyruvate + L-Glutamate (R00694, EC 2.6.1.1, 2.6.1.57, 2.6.1.9). Catalysed by aspartate aminotransferase: aspC; histidinol-phosphate aminotransferase: hisC; aromatic-amino-acid transaminase: AHA_0624.

[Reaction sequence 63]
1. L-Glutamate <=> L-Glutamyl 5-phosphate. ATP + L-Glutamate <=> ADP + L-Glutamyl 5-phosphate (R00239, EC 2.7.2.11). Catalysed by glutamate 5-kinase: proB (AHA_3421).
2. L-Glutamyl 5-phosphate <=> L-Glutamate 5-semialdehyde. L-Glutamate 5-semialdehyde + Orthophosphate + NADP+ <=> L-Glutamyl 5-phosphate + NADPH + H+ (R03313, EC 1.2.1.41). Catalysed by glutamate-5-semialdehyde dehydrogenase: proA (AHA_3420).
3. L-Glutamate 5-semialdehyde <=> (S)-1-Pyrroline-5-carboxylate. L-Glutamate 5-semialdehyde <=> (S)-1-Pyrroline-5-carboxylate + H2O (R03314). Non-enzymatic.
4. (S)-1-Pyrroline-5-carboxylate <=> L-Proline. L-Proline + NADP+ <=> (S)-1-Pyrroline-5-carboxylate + NADPH + H+ (R01251, EC 1.5.1.2). Catalysed by pyrroline-5-carboxylate reductase: proC (AHA_3663).

[Reaction sequence 64]
1. Phosphatidate <=> CDP-diacylglycerol. CTP + Phosphatidate <=> Diphosphate + CDP-diacylglycerol (R01799, EC 2.7.7.41). Catalysed by phosphatidate cytidylyltransferase: cdsA (AHA_1178).
2. CDP-diacylglycerol <=> Phosphatidylserine. CDP-diacylglycerol + L-Serine <=> CMP + Phosphatidylserine (R01800, EC 2.7.8.8). Catalysed by CDP-diacylglycerol---serine O-phosphatidyltransferase: pssA (AHA_0285).
3. Phosphatidylserine <=> Phosphatidylethanolamine. Phosphatidylserine <=> Phosphatidylethanolamine + CO2 (R02055, EC 4.1.1.65). Catalysed by phosphatidylserine decarboxylase: psd (AHA_3461), AHA_4084.

[Reaction sequence 65]
1. Carbamoyl phosphate + L-Ornithine <=> L-Citrulline. Carbamoyl phosphate + L-Ornithine <=> Orthophosphate + L-Citrulline (R01398, EC 2.1.3.3). Catalysed by ornithine carbamoyltransferase: argF-1 (AHA_0595), argF-2 (AHA_4091).
2. L-Citrulline + L-Aspartate <=> N-(L-Arginino)succinate. ATP + L-Citrulline + L-Aspartate <=> AMP + Diphosphate + N-(L-Arginino)succinate (R01954, EC 6.3.4.5). Catalysed by argininosuccinate synthase: argG (AHA_0596).
3. N-(L-Arginino)succinate <=> L-Arginine + Fumarate. N-(L-Arginino)succinate <=> Fumarate + L-Arginine (R01086, EC 4.3.2.1). Catalysed by argininosuccinate lyase: argH (AHA_0597).

[Reaction sequence 66]
1. L-Serine <=> O-Acetyl-L-serine. L-Serine + Acetyl-CoA <=> O-Acetyl-L-serine + CoA (R00586, EC 2.3.1.30). Catalysed by serine O-acetyltransferase: cysE (AHA_0192).
2. O-Acetyl-L-serine + Hydrogen sulfide <=> L-Cysteine. O-Acetyl-L-serine + Hydrogen sulfide <=> L-Cysteine + Acetate (R00897, EC 2.5.1.47). Catalysed by cysteine synthase: cysK (AHA_3038).

[Reaction sequence 67]
1. L-Glutamate <=> gamma-L-Glutamyl-L-cysteine. ATP + L-Glutamate + L-Cysteine <=> ADP + Orthophosphate + gamma-L-Glutamyl-L-cysteine (R00894, EC 6.3.2.2). Catalysed by glutamate---cysteine ligase: gshA (AHA_0720).
2. gamma-L-Glutamyl-L-cysteine <=> Glutathione. ATP + gamma-L-Glutamyl-L-cysteine + Glycine <=> ADP + Orthophosphate + Glutathione (R00497, EC 6.3.2.3). Catalysed by glutathione synthase: gshB (AHA_3128).

[Reaction sequence 68]
1. Acetyl-CoA <=> Acetyl phosphate. Acetyl-CoA + Orthophosphate <=> CoA + Acetyl phosphate (R00230, EC 2.3.1.8). Catalysed by phosphate acetyltransferase: AHA_0890; putative phosphotransacetylase: AHA_1327.
2. Acetyl phosphate <=> Acetate. ATP + Acetate <=> ADP + Acetyl phosphate (R00315, EC 2.7.2.1). Catalysed by acetate kinase: ackA-1 (AHA_0891), ackA-2 (AHA_3586).

[Reaction sequence 69]
1. Starch <=> D-Glucose 1-phosphate. Starch + Orthophosphate <=> Amylose + D-Glucose 1-phosphate (R02111, EC 2.4.1.1). Catalysed by glycogen phosphorylase: AHA_2431; 4-alpha-glucanotransferase: malQ (AHA_3617); pullulanase: AHA_0628.
2. D-Glucose 1-phosphate <=> D-Glucose 6-phosphate (R08639, EC 5.4.2.2). Catalysed by phosphoglucomutase: pgm.

[Reaction sequence 70]
1. L-Proline <=> (S)-1-Pyrroline-5-carboxylate. L-Proline + Quinone <=> (S)-1-Pyrroline-5-carboxylate + Hydroquinone (R01253, EC 1.5.5.2). Catalysed by RHH-type transcriptional regulator, proline utilization regulon repressor / proline dehydrogenase / delta 1-pyrroline-5-carboxylate dehydrogenase: AHA_0776.
2. (S)-1-Pyrroline-5-carboxylate <=> L-Glutamate 5-semialdehyde. L-Glutamate 5-semialdehyde <=> (S)-1-Pyrroline-5-carboxylate + H2O (R03314). Non-enzymatic.
3. L-Glutamate 5-semialdehyde <=> L-Glutamate. L-Glutamate 5-semialdehyde + NADP+ + H2O <=> L-Glutamate + NADPH + H+ (R13148, EC 1.2.1.88). Catalysed by RHH-type transcriptional regulator, proline utilization regulon repressor / proline dehydrogenase / delta 1-pyrroline-5-carboxylate dehydrogenase: AHA_0776.

[Reaction sequence 71 (genes listed for only part of it)]
1. CO2 + D-Ribulose 1,5-bisphosphate <=> 3-Phospho-D-glycerate. Reaction R00024. No gene is listed for this step.
2. 3-Phospho-D-glycerate <=> 3-Phospho-D-glyceroyl phosphate. Reaction R01512 (pgk), as in step 7 of reaction sequence 7.
3. 3-Phospho-D-glyceroyl phosphate <=> D-Glyceraldehyde 3-phosphate. Reaction R01061 (gap-1, gap-2), as in step 6 of reaction sequence 7.
4. D-Glyceraldehyde 3-phosphate <=> Glycerone phosphate. Reaction R01015 (tpiA-1, tpiA-2), as in step 5 of reaction sequence 7.
5. D-Glyceraldehyde 3-phosphate + Glycerone phosphate <=> D-Fructose 1,6-bisphosphate. Reaction R01068 (fbaA), as in step 4 of reaction sequence 7.
6. D-Fructose 1,6-bisphosphate <=> D-Fructose 6-phosphate. Reaction R00762 (glpX, fbp), as in step 8 of reaction sequence 19.
7. D-Fructose 6-phosphate + D-Glyceraldehyde 3-phosphate <=> D-Erythrose 4-phosphate + D-Xylulose 5-phosphate. Reaction R01067 (tkt), as in step 1 of reaction sequence 38.
8. D-Erythrose 4-phosphate + Glycerone phosphate <=> Sedoheptulose 1,7-bisphosphate. Sedoheptulose 1,7-bisphosphate <=> Glycerone phosphate + D-Erythrose 4-phosphate (R01829, EC 4.1.2.13). Catalysed by fructose-bisphosphate aldolase, class II: fbaA.
9. From the product of step 7: D-Erythrose 4-phosphate + D-Fructose 6-phosphate <=> Sedoheptulose 7-phosphate + D-Glyceraldehyde 3-phosphate. Reaction R08575 (tal), as in step 2 of reaction sequence 38.
10. From the product of step 8: Sedoheptulose 1,7-bisphosphate <=> Sedoheptulose 7-phosphate. Reaction R01845. No gene is listed for this step.
11. Sedoheptulose 7-phosphate + D-Glyceraldehyde 3-phosphate <=> D-Ribose 5-phosphate + D-Xylulose 5-phosphate. Reaction R01641 (tkt), as in step 3 of reaction sequence 38.
12. D-Ribose 5-phosphate <=> D-Ribulose 5-phosphate. Reaction R01056 (rpiA), as in step 5 of reaction sequence 38.
13. From the product of step 11: D-Xylulose 5-phosphate <=> D-Ribulose 5-phosphate. Reaction R01529 (rpe), as in step 4 of reaction sequence 38.
14. D-Ribulose 5-phosphate <=> D-Ribulose 1,5-bisphosphate. ATP + D-Ribulose 5-phosphate <=> ADP + D-Ribulose 1,5-bisphosphate (R01523, EC 2.7.1.19). Catalysed by phosphoribulokinase: AHA_0985.

[Reaction sequence 72 (genes listed for only part of it)]
1. Acetyl-CoA <=> Pyruvate. Reaction R01196 (nifJ-1, nifJ-2), as in the alternative to steps 1-3 of reaction sequence 55. Alternatively: Reaction R10866 (nifJ-1, nifJ-2), as in the alternative to steps 1-3 of reaction sequence 55.
2. Pyruvate <=> Phosphoenolpyruvate. ATP + Pyruvate + H2O <=> AMP + Phosphoenolpyruvate + Orthophosphate (R00199, EC 2.7.9.2). Catalysed by pyruvate, water dikinase: ppsA (AHA_2691).
3. Phosphoenolpyruvate <=> Oxaloacetate. Orthophosphate + Oxaloacetate <=> H2O + Phosphoenolpyruvate + CO2 (R00345, EC 4.1.1.31). Catalysed by phosphoenolpyruvate carboxylase: ppc (AHA_0591).
4. Oxaloacetate <=> (S)-Malate. Reaction R00342 (mdh), as in step 10 of reaction sequence 4.
5. (S)-Malate <=> Fumarate. Reaction R01082 (AHA_2434, fumC), as in step 9 of reaction sequence 4.
6. Fumarate <=> Succinate. Reaction R02164 (sdhA, AHA_1926, sdhC, AHA_1924, frdA, AHA_3209, AHA_3210, AHA_3211), as in step 8 of reaction sequence 4.
7. Succinate <=> Succinyl-CoA. Reaction R00405 (AHA_1930, AHA_1929), as in step 7 of reaction sequence 4.
8. Succinyl-CoA <=> 2-Oxoglutarate. Reaction R01197. No gene is listed for this step.
9. 2-Oxoglutarate <=> Isocitrate. Reaction R00267 (icd), as in step 3 of reaction sequence 4.
10. Isocitrate <=> cis-Aconitate. Reaction R01900 (acnB), as in step 2 of reaction sequence 4.
11. cis-Aconitate <=> Citrate. Reaction R01325 (acnB), as in step 2 of reaction sequence 4.
12. Citrate <=> (3S)-Citryl-CoA. Reaction R01322. No gene is listed for this step.
13. (3S)-Citryl-CoA <=> Oxaloacetate + Acetyl-CoA. Reaction R00354. No gene is listed for this step.

[Reaction sequence 73 (genes listed for only part of it)]
1. beta-D-Glucose 6-phosphate <=> D-Glucono-1,5-lactone 6-phosphate. Reaction R02736 or R10907. No gene is listed for this step.
2. D-Glucono-1,5-lactone 6-phosphate <=> 6-Phospho-D-gluconate. D-Glucono-1,5-lactone 6-phosphate + H2O <=> 6-Phospho-D-gluconate (R02035, EC 3.1.1.31). Catalysed by 6-phosphogluconolactonase: AHA_3055.
3. 6-Phospho-D-gluconate <=> D-Ribulose 5-phosphate. Reaction R01528 or R10221. No gene is listed for this step.
4. D-Ribulose 5-phosphate <=> D-Xylulose 5-phosphate. Reaction R01529 (rpe), as in step 4 of reaction sequence 38.
5. From the product of step 3: D-Ribulose 5-phosphate <=> D-Ribose 5-phosphate. Reaction R01056 (rpiA), as in step 5 of reaction sequence 38.
6. D-Ribose 5-phosphate + D-Xylulose 5-phosphate <=> Sedoheptulose 7-phosphate + D-Glyceraldehyde 3-phosphate. Reaction R01641 (tkt), as in step 3 of reaction sequence 38.
7. Sedoheptulose 7-phosphate + D-Glyceraldehyde 3-phosphate <=> D-Erythrose 4-phosphate + D-Fructose 6-phosphate. Reaction R08575 (tal), as in step 2 of reaction sequence 38.
8. D-Erythrose 4-phosphate + D-Xylulose 5-phosphate <=> D-Fructose 6-phosphate + D-Glyceraldehyde 3-phosphate. Reaction R01067 (tkt), as in step 1 of reaction sequence 38.
9. D-Fructose 6-phosphate <=> alpha-D-Glucose 6-phosphate. Reaction R13199 (pgi, AHA_2345), as in step 2 of reaction sequence 7.
10. alpha-D-Glucose 6-phosphate <=> beta-D-Glucose 6-phosphate (R02739, EC 5.1.3.15, 5.3.1.9). Catalysed by glucose-6-phosphate 1-epimerase: AHA_3619; glucose-6-phosphate isomerase: pgi; glucose-6-phosphate isomerase, archaeal: AHA_2345.

[Reaction sequence 74 (genes listed for only part of it)]
1. D-Glyceraldehyde 3-phosphate + Pyruvate <=> 1-Deoxy-D-xylulose 5-phosphate. Pyruvate + D-Glyceraldehyde 3-phosphate <=> 1-Deoxy-D-xylulose 5-phosphate + CO2 (R05636, EC 2.2.1.7). Catalysed by 1-deoxy-D-xylulose-5-phosphate synthase: dxs (AHA_3321).
2. 1-Deoxy-D-xylulose 5-phosphate <=> 2-C-Methyl-D-erythritol 4-phosphate. 2-C-Methyl-D-erythritol 4-phosphate + NADP+ <=> 1-Deoxy-D-xylulose 5-phosphate + NADPH + H+ (R05688, EC 1.1.1.267). Catalysed by 1-deoxy-D-xylulose-5-phosphate reductoisomerase: dxr (AHA_1179).
3. 2-C-Methyl-D-erythritol 4-phosphate <=> 4-(Cytidine 5'-diphospho)-2-C-methyl-D-erythritol. 2-C-Methyl-D-erythritol 4-phosphate + CTP <=> 4-(Cytidine 5'-diphospho)-2-C-methyl-D-erythritol + Diphosphate (R05633, EC 2.7.7.60). Catalysed by 2-C-methyl-D-erythritol 4-phosphate cytidylyltransferase: ispD (AHA_0823).
4. 4-(Cytidine 5'-diphospho)-2-C-methyl-D-erythritol <=> 2-Phospho-4-(cytidine 5'-diphospho)-2-C-methyl-D-erythritol. 4-(Cytidine 5'-diphospho)-2-C-methyl-D-erythritol + ATP <=> 2-Phospho-4-(cytidine 5'-diphospho)-2-C-methyl-D-erythritol + ADP (R05634, EC 2.7.1.148). Catalysed by 4-diphosphocytidyl-2-C-methyl-D-erythritol kinase: ispE (AHA_3152).
5. 2-Phospho-4-(cytidine 5'-diphospho)-2-C-methyl-D-erythritol <=> 2-C-Methyl-D-erythritol 2,4-cyclodiphosphate. 2-Phospho-4-(cytidine 5'-diphospho)-2-C-methyl-D-erythritol <=> 2-C-Methyl-D-erythritol 2,4-cyclodiphosphate + CMP (R05637, EC 4.6.1.12). Catalysed by 2-C-methyl-D-erythritol 2,4-cyclodiphosphate synthase: ispF (AHA_0824).
6. 2-C-Methyl-D-erythritol 2,4-cyclodiphosphate <=> 1-Hydroxy-2-methyl-2-butenyl 4-diphosphate. 2-C-Methyl-D-erythritol 2,4-cyclodiphosphate + 2 Reduced ferredoxin <=> 1-Hydroxy-2-methyl-2-butenyl 4-diphosphate + H2O + 2 Oxidized ferredoxin (R08689, EC 1.17.7.1). Catalysed by (E)-4-hydroxy-3-methylbut-2-enyl-diphosphate synthase: ispG (AHA_1759). Alternatively: 1-Hydroxy-2-methyl-2-butenyl 4-diphosphate + H2O + Oxidized flavodoxin <=> 2-C-Methyl-D-erythritol 2,4-cyclodiphosphate + Reduced flavodoxin (R10859, EC 1.17.7.3). Catalysed by (E)-4-hydroxy-3-methylbut-2-enyl-diphosphate synthase: ispG.
7. 1-Hydroxy-2-methyl-2-butenyl 4-diphosphate <=> Isopentenyl diphosphate. 1-Hydroxy-2-methyl-2-butenyl 4-diphosphate + 2 Reduced ferredoxin + 2 H+ <=> Isopentenyl diphosphate + 2 Oxidized ferredoxin + H2O (R05884, EC 1.17.7.4). Catalysed by 4-hydroxy-3-methylbut-2-en-1-yl diphosphate reductase: ispH (AHA_0685).
8. Isopentenyl diphosphate <=> Dimethylallyl diphosphate. Reaction R01123. No gene is listed for this step.

[Reaction sequence 75 (genes listed for only part of it)]
1. Malonyl-[acyl-carrier protein] <=> Malonyl-[acp] methyl ester. S-Adenosyl-L-methionine + Malonyl-[acyl-carrier protein] <=> S-Adenosyl-L-homocysteine + Malonyl-[acp] methyl ester (R09543, EC 2.1.1.197). Catalysed by malonyl-CoA O-methyltransferase: bioC (AHA_1491).
2. Malonyl-[acp] methyl ester <=> 3-Ketoglutaryl-[acp] methyl ester. Malonyl-[acp] methyl ester + Malonyl-[acyl-carrier protein] <=> 3-Ketoglutaryl-[acp] methyl ester + CO2 + Acyl-carrier protein (R10115, EC 2.3.1.179, 2.3.1.41). Catalysed by 3-oxoacyl-[acyl-carrier-protein] synthase I: fabB, AHA_3385; 3-oxoacyl-[acyl-carrier-protein] synthase II: AHA_2253, AHA_3382.
3. 3-Ketoglutaryl-[acp] methyl ester <=> 3-Hydroxyglutaryl-[acp] methyl ester. 3-Ketoglutaryl-[acp] methyl ester + NADPH + H+ <=> 3-Hydroxyglutaryl-[acp] methyl ester + NADP+ (R10116, EC 1.1.1.100). Catalysed by 3-oxoacyl-[acyl-carrier protein] reductase: AHA_2084, fabG, AHA_3383, AHA_4175.
4. 3-Hydroxyglutaryl-[acp] methyl ester <=> Enoylglutaryl-[acp] methyl ester. 3-Hydroxyglutaryl-[acp] methyl ester <=> Enoylglutaryl-[acp] methyl ester + H2O (R10117, EC 4.2.1.59). Catalysed by 3-hydroxyacyl-[acyl-carrier-protein] dehydratase: fabZ.
5. Enoylglutaryl-[acp] methyl ester <=> Glutaryl-[acp] methyl ester. Reaction R10118. No gene is listed for this step.
6. Glutaryl-[acp] methyl ester <=> 3-Ketopimeloyl-[acp] methyl ester. Glutaryl-[acp] methyl ester + Malonyl-[acyl-carrier protein] <=> 3-Ketopimeloyl-[acp] methyl ester + CO2 + Acyl-carrier protein (R10119, EC 2.3.1.179, 2.3.1.41). Catalysed by 3-oxoacyl-[acyl-carrier-protein] synthase I: fabB, AHA_3385; 3-oxoacyl-[acyl-carrier-protein] synthase II: AHA_2253, AHA_3382.
7. 3-Ketopimeloyl-[acp] methyl ester <=> 3-Hydroxypimeloyl-[acp] methyl ester. 3-Ketopimeloyl-[acp] methyl ester + NADPH + H+ <=> 3-Hydroxypimeloyl-[acp] methyl ester + NADP+ (R10120, EC 1.1.1.100). Catalysed by 3-oxoacyl-[acyl-carrier protein] reductase: AHA_2084, fabG, AHA_3383, AHA_4175.
8. 3-Hydroxypimeloyl-[acp] methyl ester <=> Enoylpimeloyl-[acp] methyl ester. 3-Hydroxypimeloyl-[acp] methyl ester <=> Enoylpimeloyl-[acp] methyl ester + H2O (R10121, EC 4.2.1.59). Catalysed by 3-hydroxyacyl-[acyl-carrier-protein] dehydratase: fabZ.
9. Enoylpimeloyl-[acp] methyl ester <=> Pimeloyl-[acyl-carrier protein] methyl ester. Reaction R10122. No gene is listed for this step.
10. Pimeloyl-[acyl-carrier protein] methyl ester <=> Pimeloyl-[acyl-carrier protein]. Pimeloyl-[acyl-carrier protein] methyl ester + H2O <=> Pimeloyl-[acyl-carrier protein] + Methanol (R09725, EC 3.1.1.85). Catalysed by pimeloyl-[acyl-carrier protein] methyl ester esterase: bioH (AHA_0299).

[Reaction sequence 76 (genes listed for only part of it)]
1. L-Lysine <=> 5-Aminopentanamide. Reaction R00449. No gene is listed for this step.
2. 5-Aminopentanamide <=> 5-Aminopentanoate. Reaction R02273. No gene is listed for this step.
3. 5-Aminopentanoate <=> 5-Oxopentanoate. 5-Aminopentanoate + 2-Oxoglutarate <=> 5-Oxopentanoate + L-Glutamate (R02274, EC 2.6.1.48). Catalysed by 4-aminobutyrate aminotransferase / (S)-3-amino-2-methylpropionate transaminase / 5-aminovalerate transaminase: gabT.
4. 5-Oxopentanoate <=> Glutarate. 5-Oxopentanoate + NAD+ + H2O <=> Glutarate + NADH + H+ (R02401, EC 1.2.1.20). Catalysed by succinate-semialdehyde dehydrogenase / glutarate-semialdehyde dehydrogenase: AHA_3001.
5. Glutarate + 2-Oxoglutarate <=> (S)-2-Hydroxyglutarate + Succinate. Reaction R12216. No gene is listed for this step.
6. (S)-2-Hydroxyglutarate <=> 2-Oxoglutarate. Reaction R12217. No gene is listed for this step.
7. From the product of step 4: Glutarate <=> Glutaryl-CoA. Glutarate + Succinyl-CoA <=> Glutaryl-CoA + Succinate (R13035, EC 2.8.3.-). Catalysed by glutaryl-CoA transferase: AHA_1251.

The pathway described above: Metabolic pathways - Aeromonas hydrophila subsp. hydrophila ATCC 7966
KEGG pathway aha01100
